Fatty acid elongation in Lacticaseibacillus paracasei subsp. paracasei
Subsystem of Lactobacillus paracasei subsp. paracasei CNCM I-2877 (Tjmoutinho/Lactobacillus), a genome-scale metabolic model of Lacticaseibacillus paracasei subsp. paracasei. It holds 6 reactions and 1 gene.
The model file names no subsystems; reactions are grouped by the subsystem or pathway that their identifiers have in BiGG, VMH, KEGG or MetaCyc, so a group may be only a fragment of its pathway.

reaction | equation | compartment | EC | gene rule | PMID
rxn03248_c: Hexanoyl-CoA:acetyl-CoA C-acyltransferase | Acetyl-CoA + Hexanoyl-CoA ⇌ CoA + 3-Oxooctanoyl-CoA | cytosol | 2.3.1.16 | 1256195_._3_._peg_._355 | -
rxn02680_c: Octanoyl-CoA:acetyl-CoA C-acyltransferase | Acetyl-CoA + Octanoyl-CoA ⇌ CoA + 3-Oxodecanoyl-CoA | cytosol | 2.3.1.16 | 1256195_._3_._peg_._355 | -
rxn02804_c: myristoyl-CoA:acetylCoA C-myristoyltransferase | Acetyl-CoA + Myristoyl-CoA ⇌ CoA + 3-Oxopalmitoyl-CoA | cytosol | 2.3.1.155, 2.3.1.16 | 1256195_._3_._peg_._355 | -
rxn03243_c: Decanoyl-CoA:acetyl-CoA C-acyltransferase | Acetyl-CoA + Decanoyl-CoA ⇌ CoA + 3-Oxododecanoyl-CoA | cytosol | 2.3.1.16 | 1256195_._3_._peg_._355 | -
rxn00874_c: butanoyl-CoA:acetyl-CoA C-butanoyltransferase | Acetyl-CoA + Butyryl-CoA ⇌ CoA + 3-Oxohexanoyl-CoA | cytosol | 2.3.1.16, 2.3.1.9 | 1256195_._3_._peg_._355 or 1256195_._3_._peg_._355 | -
rxn06510_c: Lauroyl-CoA:acetyl-CoA C-acyltransferase | Acetyl-CoA + Lauroyl-CoA ⇌ CoA + 3-Oxotetradecanoyl-CoA | cytosol | 2.3.1.16 | 1256195_._3_._peg_._355 | -